One subsystem of BiGGr 562_13557, a genome-scale metabolic model of Escherichia coli (genome 562.13557): 268 reactions and 9 genes (part 2 of 2).
The model file names no subsystems; reactions are grouped by the subsystem or pathway that their identifiers have in BiGG, VMH, KEGG or MetaCyc, so a group may be only a fragment of its pathway.

- N-acetyl-D-glucosamine [extracellular space] <=> N-acetyl-D-glucosamine [periplasm]. N-Acetyl-D-glucosamine transport via diffusion (extracellular to periplasm), encoded by CEFGEMMK_00263 or CEFGEMMK_01047 or CEFGEMMK_01960 or CEFGEMMK_02991.
- L-methionine [extracellular space] <=> L-methionine [periplasm]. L-methionine transport via diffusion (extracellular to periplasm), encoded by CEFGEMMK_00263 or CEFGEMMK_01047 or CEFGEMMK_01960 or CEFGEMMK_02991.
- D-mannitol [extracellular space] <=> D-mannitol [periplasm]. mannitol transport via diffusion (extracellular to periplasm), encoded by CEFGEMMK_01960 or CEFGEMMK_02991 or CEFGEMMK_00263 or CEFGEMMK_01047.
- D-glucopyranose 6-phosphate(2-) [extracellular space] <=> D-glucopyranose 6-phosphate(2-) [periplasm]. glucose 6-phosphate transport via diffusion (extracellular to periplasm), encoded by CEFGEMMK_00263 or CEFGEMMK_01047 or CEFGEMMK_01960 or CEFGEMMK_02991.
- sodium(1+) [extracellular space] <=> sodium(1+) [periplasm]. sodium transport via diffusion (extracellular to periplasm), encoded by CEFGEMMK_00263 or CEFGEMMK_01047 or CEFGEMMK_01960 or CEFGEMMK_02991.
- molybdate [extracellular space] <=> molybdate [periplasm]. molybdate transport via diffusion (extracellular to periplasm), encoded by CEFGEMMK_00263 or CEFGEMMK_01047 or CEFGEMMK_01960 or CEFGEMMK_02991.
- nickel(2+) [extracellular space] <=> nickel(2+) [periplasm]. nickel transport via diffusion (extracellular to periplasm), encoded by CEFGEMMK_00263 or CEFGEMMK_01047 or CEFGEMMK_01960 or CEFGEMMK_02991.
- nicotinate [extracellular space] <=> nicotinate [periplasm]. Nicotinic acid transport via diffusion (extracellular to periplasm), encoded by CEFGEMMK_00263 or CEFGEMMK_01047 or CEFGEMMK_01960 or CEFGEMMK_02991.
- ammonium [extracellular space] <=> ammonium [periplasm]. ammonia transport via diffusion (extracellular to periplasm), encoded by CEFGEMMK_01960 or CEFGEMMK_02991 or CEFGEMMK_00263 or CEFGEMMK_01047.
- hydrogen peroxide [extracellular space] <=> hydrogen peroxide [periplasm]. hydrogen peroxide transport via diffusion (external), encoded by CEFGEMMK_00263 or CEFGEMMK_01047 or CEFGEMMK_01960 or CEFGEMMK_02991.
- adenine [extracellular space] <=> adenine [periplasm]. adenine transport via diffusion (extracellular to periplasm), encoded by CEFGEMMK_00263 or CEFGEMMK_01047 or CEFGEMMK_01960 or CEFGEMMK_02991.
- arsenite(3-) [extracellular space] <=> arsenite(3-) [periplasm]. arsenite transport via diffusion (extracellular to periplasm), encoded by CEFGEMMK_00263 or CEFGEMMK_01047 or CEFGEMMK_01960 or CEFGEMMK_02991.
- agmatinium(2+) [extracellular space] <=> agmatinium(2+) [periplasm]. agmatine transport via diffusion (extracellular to periplasm), encoded by CEFGEMMK_00263 or CEFGEMMK_01047 or CEFGEMMK_01960 or CEFGEMMK_02991.
- L-alanine [extracellular space] <=> L-alanine [periplasm]. L-alanine transport via diffusion (extracellular to periplasm), encoded by CEFGEMMK_00263 or CEFGEMMK_01960 or CEFGEMMK_02991 or CEFGEMMK_01047.
- beta-alanine [extracellular space] <=> beta-alanine [periplasm]. beta-alanine transport via diffusion (extracellular to periplasm), encoded by CEFGEMMK_00263 or CEFGEMMK_01047 or CEFGEMMK_01960 or CEFGEMMK_02991.
- D-alanine [extracellular space] <=> D-alanine [periplasm]. D-Alanine transport via diffusion (extracellular to periplasm), encoded by CEFGEMMK_00263 or CEFGEMMK_01047 or CEFGEMMK_01960 or CEFGEMMK_02991.
- 2-(alpha-D-mannosyl)-D-glycerate [extracellular space] <=> 2-(alpha-D-mannosyl)-D-glycerate [periplasm]. 2-O-alpha-mannosyl-D-glycerate transport via diffusion (extracellular to periplasm), encoded by CEFGEMMK_00263 or CEFGEMMK_01047 or CEFGEMMK_01960 or CEFGEMMK_02991.
- adenosine 5'-monophosphate(2-) [extracellular space] <=> adenosine 5'-monophosphate(2-) [periplasm]. AMP transport via diffusion (extracellular to periplasm), encoded by CEFGEMMK_02991 or CEFGEMMK_00263 or CEFGEMMK_01047 or CEFGEMMK_01960.
- D-fructofuranuronate [extracellular space] <=> D-fructofuranuronate [periplasm]. D-fructuronate transport via diffusion (extracellular), encoded by CEFGEMMK_00263 or CEFGEMMK_01047 or CEFGEMMK_01960 or CEFGEMMK_02991.
- aldehydo-L-arabinose [extracellular space] <=> aldehydo-L-arabinose [periplasm]. L-arabinose transport via diffusion (extracellular to periplasm), encoded by CEFGEMMK_00263 or CEFGEMMK_01047 or CEFGEMMK_01960 or CEFGEMMK_02991.
- L-argininium(1+) [extracellular space] <=> L-argininium(1+) [periplasm]. L-arginine transport via diffusion (extracellular to periplasm), encoded by CEFGEMMK_00263 or CEFGEMMK_01047 or CEFGEMMK_01960 or CEFGEMMK_02991.
- L-ascorbic acid [extracellular space] <=> L-ascorbic acid [periplasm]. L-ascorbate transport via diffusion (extracellular to periplasm), encoded by CEFGEMMK_00263 or CEFGEMMK_01047 or CEFGEMMK_01960 or CEFGEMMK_02991.
- D-glycerate [extracellular space] <=> D-glycerate [periplasm]. D-glycerate transport via diffusion (extracellular to periplasm), encoded by CEFGEMMK_00263 or CEFGEMMK_01047 or CEFGEMMK_01960 or CEFGEMMK_02991.
- butyrate [extracellular space] <=> butyrate [periplasm]. Butyrate transport via diffusion (extracellular to periplasm), encoded by CEFGEMMK_00263 or CEFGEMMK_01047 or CEFGEMMK_01960 or CEFGEMMK_02991.
- choline [extracellular space] <=> choline [periplasm]. choline transport via diffusion (extracellular to periplasm), encoded by CEFGEMMK_00263 or CEFGEMMK_01047 or CEFGEMMK_01960 or CEFGEMMK_02991.
- S-methyl-L-methionine [extracellular space] <=> S-methyl-L-methionine [periplasm]. S-methyl-L-methionine transport via diffusion (extracellular to periplasm), encoded by CEFGEMMK_00263 or CEFGEMMK_01047 or CEFGEMMK_01960 or CEFGEMMK_02991.
- iron(3+) [extracellular space] <=> iron(3+) [periplasm]. iron (III) transport via diffusion (extracellular to periplasm), encoded by CEFGEMMK_00263 or CEFGEMMK_01047 or CEFGEMMK_01960 or CEFGEMMK_02991.
- magnesium(2+) [extracellular space] <=> magnesium(2+) [periplasm]. magnesium (Mg+2) transport via diffusion (extracellular to periplasm), encoded by CEFGEMMK_00263 or CEFGEMMK_01047 or CEFGEMMK_01960 or CEFGEMMK_02991.
- zinc(2+) [extracellular space] <=> zinc(2+) [periplasm]. zinc (Zn+2) transport via diffusion (extracellular to periplasm), encoded by CEFGEMMK_00263 or CEFGEMMK_01047 or CEFGEMMK_01960 or CEFGEMMK_02991.
- cadmium(2+) [extracellular space] <=> cadmium(2+) [periplasm]. cadmium (Cd+2) transport via diffusion (extracellular to periplasm), encoded by CEFGEMMK_00263 or CEFGEMMK_01047 or CEFGEMMK_01960 or CEFGEMMK_02991.
- CO2 [extracellular space] <=> CO2 [periplasm]. CO2 transport via diffusion (extracellular to periplasm), encoded by CEFGEMMK_00263 or CEFGEMMK_01047 or CEFGEMMK_01960 or CEFGEMMK_02991.
- (R)-carnitine [extracellular space] <=> (R)-carnitine [periplasm]. L-carnitine transport via diffusion (extracellular to periplasm), encoded by CEFGEMMK_00263 or CEFGEMMK_01047 or CEFGEMMK_01960 or CEFGEMMK_02991.
- cobalt(2+) [extracellular space] <=> cobalt(2+) [periplasm]. cobalt (Co+2) transport via diffusion (extracellular to periplasm), encoded by CEFGEMMK_00263 or CEFGEMMK_01047 or CEFGEMMK_01960 or CEFGEMMK_02991.
- 2'-deoxyinosine [extracellular space] <=> 2'-deoxyinosine [periplasm]. deoxyinosine transport via diffusion (extracellular to periplasm), encoded by CEFGEMMK_00263 or CEFGEMMK_01047 or CEFGEMMK_01960 or CEFGEMMK_02991.
- 2'-deoxyinosine 5'-phosphate(2-) [extracellular space] <=> 2'-deoxyinosine 5'-phosphate(2-) [periplasm]. dIMP transport via diffusion (extracellular to periplasm), encoded by CEFGEMMK_00263 or CEFGEMMK_01047 or CEFGEMMK_01960 or CEFGEMMK_02991.
- dimethyl sulfide [extracellular space] <=> dimethyl sulfide [periplasm]. Dimethyl sulfide transport via diffusion (extracellular to periplasm), encoded by CEFGEMMK_00263 or CEFGEMMK_01047 or CEFGEMMK_01960 or CEFGEMMK_02991.
- cytosine [extracellular space] <=> cytosine [periplasm]. cytosine transport via diffusion (extracellular to periplasm), encoded by CEFGEMMK_00263 or CEFGEMMK_01047 or CEFGEMMK_01960 or CEFGEMMK_02991.
- cyanate [extracellular space] <=> cyanate [periplasm]. Cyanate transport via diffusion (extracellular to periplasm), encoded by CEFGEMMK_02991 or CEFGEMMK_00263 or CEFGEMMK_01047 or CEFGEMMK_01960.
- mercury(2+) [extracellular space] <=> mercury(2+) [periplasm]. mercury (Hg+2) transport via diffusion (extracellular to periplasm), encoded by CEFGEMMK_00263 or CEFGEMMK_01047 or CEFGEMMK_01960 or CEFGEMMK_02991.
- xanthosine [extracellular space] <=> xanthosine [periplasm]. xanthosine transport via diffusion (extracellular to periplasm), encoded by CEFGEMMK_00263 or CEFGEMMK_01047 or CEFGEMMK_01960 or CEFGEMMK_02991.
- L-cysteine zwitterion [extracellular space] <=> L-cysteine zwitterion [periplasm]. L-cysteine transport via diffusion (extracellular to periplasm), encoded by CEFGEMMK_00263 or CEFGEMMK_01047 or CEFGEMMK_01960 or CEFGEMMK_02991.
- cytidine [extracellular space] <=> cytidine [periplasm]. cytidine transport via diffusion (extracellular to periplasm), encoded by CEFGEMMK_00263 or CEFGEMMK_01047 or CEFGEMMK_01960 or CEFGEMMK_02991.
- dihydroxyacetone [extracellular space] <=> dihydroxyacetone [periplasm]. Dihydroxyacetone transport via diffusion (extracellular to periplasm), encoded by CEFGEMMK_00263 or CEFGEMMK_01047 or CEFGEMMK_01960 or CEFGEMMK_02991.
- ethanol [extracellular space] <=> ethanol [periplasm]. ethanol transport via diffusion (extracellular to periplasm), encoded by CEFGEMMK_00263 or CEFGEMMK_01047 or CEFGEMMK_01960 or CEFGEMMK_02991.
- decanoate [extracellular space] <=> decanoate [periplasm]. Decanoate transport via diffusion (extracellular to periplasm), encoded by CEFGEMMK_00263 or CEFGEMMK_01047 or CEFGEMMK_01960 or CEFGEMMK_02991.
- acetoacetate [extracellular space] <=> acetoacetate [periplasm]. acetoacetate transport via diffusion (extracellular to periplasm), encoded by CEFGEMMK_00263 or CEFGEMMK_01047 or CEFGEMMK_01960 or CEFGEMMK_02991.
- 2'-deoxyguanosine [extracellular space] <=> 2'-deoxyguanosine [periplasm]. deoxyguanosine transport via diffusion (extracellular to periplasm), encoded by CEFGEMMK_00263 or CEFGEMMK_01047 or CEFGEMMK_01960 or CEFGEMMK_02991.
- hydrogen sulfide [extracellular space] <=> hydrogen sulfide [periplasm]. h2s transport via diffusion (extracellular to periplasm), encoded by CEFGEMMK_01960 or CEFGEMMK_02991 or CEFGEMMK_00263 or CEFGEMMK_01047.
- tyraminium [extracellular space] <=> tyraminium [periplasm]. tyramine transport via diffusion (extracellular to periplasm), encoded by CEFGEMMK_00263 or CEFGEMMK_01047 or CEFGEMMK_01960 or CEFGEMMK_02991.
- cytidine 5'-monophosphate(2-) [extracellular space] <=> cytidine 5'-monophosphate(2-) [periplasm]. CMP transport via diffusion (extracellular to periplasm), encoded by CEFGEMMK_00263 or CEFGEMMK_01047 or CEFGEMMK_01960 or CEFGEMMK_02991.
- dUMP(2-) [extracellular space] <=> dUMP(2-) [periplasm]. dUMP transport via diffusion (extracellular to periplasm), encoded by CEFGEMMK_00263 or CEFGEMMK_01047 or CEFGEMMK_01960 or CEFGEMMK_02991.
- 5'-xanthylate(2-) [extracellular space] <=> 5'-xanthylate(2-) [periplasm]. XMP transport via diffusion (extracellular to periplasm), encoded by CEFGEMMK_00263 or CEFGEMMK_01047 or CEFGEMMK_01960 or CEFGEMMK_02991.
- formaldehyde [extracellular space] <=> formaldehyde [periplasm]. formaldehyde transport via diffusion (extracellular to periplasm), encoded by CEFGEMMK_00263 or CEFGEMMK_01047 or CEFGEMMK_01960 or CEFGEMMK_02991.
- copper(2+) [extracellular space] <=> copper(2+) [periplasm]. copper (Cu+2) transport via diffusion (extracellular to periplasm), encoded by CEFGEMMK_01960 or CEFGEMMK_02991 or CEFGEMMK_00263 or CEFGEMMK_01047.
- chloride [extracellular space] <=> chloride [periplasm]. chloride (Cl-1) transport via diffusion (extracellular to periplasm), encoded by CEFGEMMK_00263 or CEFGEMMK_01047 or CEFGEMMK_01960 or CEFGEMMK_02991.
- D-cysteine zwitterion [extracellular space] <=> D-cysteine zwitterion [periplasm]. D-cysteine transport via diffusion (extracellular to periplasm), encoded by CEFGEMMK_00263 or CEFGEMMK_01047 or CEFGEMMK_01960 or CEFGEMMK_02991.
- guanosine 5'-monophosphate(2-) [extracellular space] <=> guanosine 5'-monophosphate(2-) [periplasm]. GMP transport via diffusion (extracellular to periplasm), encoded by CEFGEMMK_02991 or CEFGEMMK_00263 or CEFGEMMK_01047 or CEFGEMMK_01960.
- IMP(2-) [extracellular space] <=> IMP(2-) [periplasm]. IMP transport via diffusion (extracellular to periplasm), encoded by CEFGEMMK_00263 or CEFGEMMK_01047 or CEFGEMMK_01960 or CEFGEMMK_02991.
- 1-(sn-glycero-3-O-phosphonato)-1D-myo-inositol [extracellular space] <=> 1-(sn-glycero-3-O-phosphonato)-1D-myo-inositol [periplasm]. glycero-3-phospho-1-inositol transport via diffusion (extracellular to periplasm), encoded by CEFGEMMK_00263 or CEFGEMMK_01047 or CEFGEMMK_01960 or CEFGEMMK_02991.
- sn-glycero-3-phosphoglycerol(1-) [extracellular space] <=> sn-glycero-3-phosphoglycerol(1-) [periplasm]. glycerophoglycerol transport via diffusion (extracellular to periplasm), encoded by CEFGEMMK_00263 or CEFGEMMK_01047 or CEFGEMMK_01960 or CEFGEMMK_02991.
- glycerophosphatidylethanolamine [extracellular space] <=> glycerophosphatidylethanolamine [periplasm]. glycero-3-phosphoethanolamine transport via diffusion (extracellular to periplasm), encoded by CEFGEMMK_01047 or CEFGEMMK_01960 or CEFGEMMK_02991 or CEFGEMMK_00263.
- choline alfoscerate [extracellular space] <=> choline alfoscerate [periplasm]. glycero-3-phosphocholine transport via diffusion (extracellular to periplasm), encoded by CEFGEMMK_00263 or CEFGEMMK_01047 or CEFGEMMK_01960 or CEFGEMMK_02991.
- uridine 5'-monophosphate(2-) [extracellular space] <=> uridine 5'-monophosphate(2-) [periplasm]. UMP transport via diffusion (extracellular to periplasm), encoded by CEFGEMMK_01047 or CEFGEMMK_01960 or CEFGEMMK_02991 or CEFGEMMK_00263.
- D-glucopyranose 1-phosphate(2-) [extracellular space] <=> D-glucopyranose 1-phosphate(2-) [periplasm]. D-glucose 1-phosphate transport via diffusion, encoded by CEFGEMMK_00263 or CEFGEMMK_01047 or CEFGEMMK_01960 or CEFGEMMK_02991.
- shikimate [extracellular space] <=> shikimate [periplasm]. shikimate transport via diffusion (extracellular to periplasm), encoded by CEFGEMMK_00263 or CEFGEMMK_01047 or CEFGEMMK_01960 or CEFGEMMK_02991.
- manganese(2+) [extracellular space] <=> manganese(2+) [periplasm]. Manganese (Mn+2) transport via diffusion (extracellular to periplasm), encoded by CEFGEMMK_00263 or CEFGEMMK_01047 or CEFGEMMK_01960 or CEFGEMMK_02991.
- alpha-D-galactose 1-phosphate(2-) [extracellular space] <=> alpha-D-galactose 1-phosphate(2-) [periplasm]. D-galactose 1-phosphate transport via diffusion (extracellular to periplasm), encoded by CEFGEMMK_00263 or CEFGEMMK_01047 or CEFGEMMK_01960 or CEFGEMMK_02991.
- superoxide [extracellular space] <=> superoxide [periplasm]. superoxide anion transport via diffusion (extracellular to periplasm), encoded by CEFGEMMK_01960 or CEFGEMMK_02991 or CEFGEMMK_00263 or CEFGEMMK_01047.
- L-homoserine [extracellular space] <=> L-homoserine [periplasm]. L-homoserine transport via diffusion (extracellular to periplasm), encoded by CEFGEMMK_00263 or CEFGEMMK_01047 or CEFGEMMK_01960 or CEFGEMMK_02991.
- sulfur dioxide [extracellular space] <=> sulfur dioxide [periplasm]. SO2 transport via diffusion (extracellular to periplasm), encoded by CEFGEMMK_00263 or CEFGEMMK_01047 or CEFGEMMK_01960 or CEFGEMMK_02991.
- 2'-deoxyadenosine 5'-monophosphate(2-) [extracellular space] <=> 2'-deoxyadenosine 5'-monophosphate(2-) [periplasm]. dAMP transport via diffusion (extracellular to periplasm), encoded by CEFGEMMK_00263 or CEFGEMMK_01047 or CEFGEMMK_01960 or CEFGEMMK_02991.
- 2'-deoxycytosine 5'-monophosphate(2-) [extracellular space] <=> 2'-deoxycytosine 5'-monophosphate(2-) [periplasm]. dCMP transport via diffusion (extracellular to periplasm), encoded by CEFGEMMK_00263 or CEFGEMMK_01047 or CEFGEMMK_01960 or CEFGEMMK_02991.
- 2'-deoxyguanosine 5'-monophosphate(2-) [extracellular space] <=> 2'-deoxyguanosine 5'-monophosphate(2-) [periplasm]. dGMP transport via diffusion (extracellular to periplasm), encoded by CEFGEMMK_00263 or CEFGEMMK_01047 or CEFGEMMK_01960 or CEFGEMMK_02991.
- dTMP(2-) [extracellular space] <=> dTMP(2-) [periplasm]. dTMP transport via diffusion (extracellular to periplasm), encoded by CEFGEMMK_00263 or CEFGEMMK_01047 or CEFGEMMK_01960 or CEFGEMMK_02991.
- O-acetyl-L-serine [extracellular space] <=> O-acetyl-L-serine [periplasm]. O-Acetyl-L-serine transport via diffusion (extracellular to periplasm), encoded by CEFGEMMK_01960 or CEFGEMMK_02991 or CEFGEMMK_00263 or CEFGEMMK_01047.
- D-alanyl-D-alanine zwitterion [extracellular space] <=> D-alanyl-D-alanine zwitterion [periplasm]. D-alanyl-D-alanine (DalaDala) transport via diffusion (extracellular to periplasm), encoded by CEFGEMMK_00263 or CEFGEMMK_01047 or CEFGEMMK_01960 or CEFGEMMK_02991.
- (S)-malate(2-) [extracellular space] <=> (S)-malate(2-) [periplasm]. Malate transport via diffusion (extracellular to periplasm), encoded by CEFGEMMK_00263 or CEFGEMMK_01047 or CEFGEMMK_01960 or CEFGEMMK_02991.
- nitrate [extracellular space] <=> nitrate [periplasm]. nitrate transport via diffusion (extracellular to periplasm), encoded by CEFGEMMK_01960 or CEFGEMMK_00263 or CEFGEMMK_01047 or CEFGEMMK_02991.
- D-ribofuranose [extracellular space] <=> D-ribofuranose [periplasm]. ribose transport via diffusion (extracellular to periplasm), encoded by CEFGEMMK_00263 or CEFGEMMK_01047 or CEFGEMMK_01960 or CEFGEMMK_02991.
- thiamine(1+) [extracellular space] <=> thiamine(1+) [periplasm]. Thiamine transport via diffusion (extracellular to periplasm), encoded by CEFGEMMK_00263 or CEFGEMMK_01047 or CEFGEMMK_01960 or CEFGEMMK_02991.
- L-xylulose [extracellular space] <=> L-xylulose [periplasm]. L-xylulose transport via diffusion (extracellular to periplasm), encoded by CEFGEMMK_00263 or CEFGEMMK_01047 or CEFGEMMK_01960 or CEFGEMMK_02991.
- aldehydo-D-allose [extracellular space] <=> aldehydo-D-allose [periplasm]. Allose transport via diffusion (extracellular to periplasm), encoded by CEFGEMMK_01047 or CEFGEMMK_00263 or CEFGEMMK_01960 or CEFGEMMK_02991.
- 3,4-dihydroxyphenylacetaldehyde [extracellular space] <=> 3,4-dihydroxyphenylacetaldehyde [periplasm]. dihydroxyphenylacetaldehyde transport via diffusion (extracellular to periplasm), encoded by CEFGEMMK_00263 or CEFGEMMK_01047 or CEFGEMMK_01960 or CEFGEMMK_02991.
- L-proline [extracellular space] <=> L-proline [periplasm]. L-proline transport via diffusion (extracellular to periplasm), encoded by CEFGEMMK_01960 or CEFGEMMK_02991 or CEFGEMMK_00263 or CEFGEMMK_01047.
- guanosine [extracellular space] <=> guanosine [periplasm]. guanosine transport via diffusion (extracellular to periplasm), encoded by CEFGEMMK_00263 or CEFGEMMK_01047 or CEFGEMMK_01960 or CEFGEMMK_02991.
- D-glucitol [extracellular space] <=> D-glucitol [periplasm]. D-sorbitol transport via diffusion (extracellular to periplasm), encoded by CEFGEMMK_00263 or CEFGEMMK_01047 or CEFGEMMK_01960 or CEFGEMMK_02991.
- formate [extracellular space] <=> formate [periplasm]. formate transport via diffusion (extracellular to periplasm), encoded by CEFGEMMK_00263 or CEFGEMMK_01047 or CEFGEMMK_01960 or CEFGEMMK_02991.
- 2-oxoglutarate(2-) [extracellular space] <=> 2-oxoglutarate(2-) [periplasm]. alpha-ketoglutarate transport via diffusion (extracellular to periplasm), encoded by CEFGEMMK_00263 or CEFGEMMK_01047 or CEFGEMMK_01960 or CEFGEMMK_02991.
- 1-(5-hydroxy-2-oxo-2,3-dihydroimidazol-4-yl)urea [extracellular space] <=> 1-(5-hydroxy-2-oxo-2,3-dihydroimidazol-4-yl)urea [periplasm]. allantoin transport via diffusion (extracellular to periplasm), encoded by CEFGEMMK_00263 or CEFGEMMK_01047 or CEFGEMMK_01960 or CEFGEMMK_02991.
- L-asparagine [extracellular space] <=> L-asparagine [periplasm]. L-asparagine transport via diffusion (extracellular to periplasm), encoded by CEFGEMMK_00263 or CEFGEMMK_01047 or CEFGEMMK_01960 or CEFGEMMK_02991.
- propanal [extracellular space] <=> propanal [periplasm]. propanal transport via diffusion (extracellular to periplasm), encoded by CEFGEMMK_00263 or CEFGEMMK_01047 or CEFGEMMK_01960 or CEFGEMMK_02991.
- calcium(2+) [extracellular space] <=> calcium(2+) [periplasm]. calcium (Ca+2) transport via diffusion (extracellular to periplasm) (EC 3.6.3.8), encoded by CEFGEMMK_00263 or CEFGEMMK_01047 or CEFGEMMK_01960 or CEFGEMMK_02991.
- copper(1+) [extracellular space] <=> copper(1+) [periplasm]. copper (Cu+1) transport via diffusion (extracellular to periplasm), encoded by CEFGEMMK_00263 or CEFGEMMK_01047 or CEFGEMMK_01960 or CEFGEMMK_02991.
- (R)-propane-1,2-diol [extracellular space] <=> (R)-propane-1,2-diol [periplasm]. (R)-Propane-1,2-diol transport via diffusion (extracellular to periplasm), encoded by CEFGEMMK_00263 or CEFGEMMK_01047 or CEFGEMMK_01960 or CEFGEMMK_02991.
- L-prolinylglycine zwitterion [extracellular space] <=> L-prolinylglycine zwitterion [periplasm]. L-Prolinylglycine transport via diffusion (extracellular to periplasm), encoded by CEFGEMMK_00263 or CEFGEMMK_01047 or CEFGEMMK_01960 or CEFGEMMK_02991.
- beta-D-fructofuranose 6-phosphate(2-) [extracellular space] <=> beta-D-fructofuranose 6-phosphate(2-) [periplasm]. fructose 6-phosphate transport via diffusion (extracellular to periplasm), encoded by CEFGEMMK_00263 or CEFGEMMK_01047 or CEFGEMMK_01960 or CEFGEMMK_02991.
- alpha-D-glucosamine 6-phosphate(1-) [extracellular space] <=> alpha-D-glucosamine 6-phosphate(1-) [periplasm]. D-glucosamine 6-phosphate transport via diffusion (extracellular to periplasm), encoded by CEFGEMMK_00263 or CEFGEMMK_01047 or CEFGEMMK_01960 or CEFGEMMK_02991.
- L-cysteinylglycine zwitterion [extracellular space] <=> L-cysteinylglycine zwitterion [periplasm]. L-Cysteinylglycine transport via diffusion (extracellular to periplasm), encoded by CEFGEMMK_00263 or CEFGEMMK_01047 or CEFGEMMK_01960 or CEFGEMMK_02991.
- glutathione disulfide(2-) [extracellular space] <=> glutathione disulfide(2-) [periplasm]. glutathione (ox) transport via diffusion (extracellular to periplasm), encoded by CEFGEMMK_00263 or CEFGEMMK_01047 or CEFGEMMK_01960 or CEFGEMMK_02991.
- glutathionate(1-) [extracellular space] <=> glutathionate(1-) [periplasm]. glutathione transport via diffusion (extracellular to periplasm), encoded by CEFGEMMK_00263 or CEFGEMMK_01047 or CEFGEMMK_01960 or CEFGEMMK_02991.
- L-galactonate [extracellular space] <=> L-galactonate [periplasm]. L-galactonate transport via diffusion (extracellular to periplasm), encoded by CEFGEMMK_02991 or CEFGEMMK_01960 or CEFGEMMK_01047 or CEFGEMMK_00263.
- (R)-malate(2-) [extracellular space] <=> (R)-malate(2-) [periplasm]. D-Malate transport via diffusion (extracellular to periplasm), encoded by CEFGEMMK_01960 or CEFGEMMK_02991 or CEFGEMMK_00263 or CEFGEMMK_01047.
- orotate [extracellular space] <=> orotate [periplasm]. Orotate transport via diffusion (extracellular to periplasm), encoded by CEFGEMMK_01960 or CEFGEMMK_01047 or CEFGEMMK_02991 or CEFGEMMK_00263.
- 5-dehydro-D-gluconate [extracellular space] <=> 5-dehydro-D-gluconate [periplasm]. 5-Dehydro-D-gluconate transport via diffusion (extracellular to periplasm), encoded by CEFGEMMK_01960 or CEFGEMMK_00263 or CEFGEMMK_01047 or CEFGEMMK_02991.
- tungstate [extracellular space] <=> tungstate [periplasm]. tungstate transport via diffusion (extracellular to periplasm), encoded by CEFGEMMK_01047 or CEFGEMMK_02991 or CEFGEMMK_01960 or CEFGEMMK_00263.
- S-methyl-5-thio-D-ribofuranose [extracellular space] <=> S-methyl-5-thio-D-ribofuranose [periplasm]. 5-Methylthio-D-ribose transport via proton diffusion (extracellular to periplasm), encoded by CEFGEMMK_01960 or CEFGEMMK_01047 or CEFGEMMK_02991 or CEFGEMMK_00263.
- propionate [extracellular space] <=> propionate [periplasm]. propionate transport via diffusion, encoded by CEFGEMMK_00263 or CEFGEMMK_01960 or CEFGEMMK_01047 or CEFGEMMK_02991.
- psicosyllysine(1+) [extracellular space] <=> psicosyllysine(1+) [periplasm]. psicoselysine transporter via diffusion (extracellular), encoded by CEFGEMMK_01047 or CEFGEMMK_02991 or CEFGEMMK_01960 or CEFGEMMK_00263.
- thymine [extracellular space] <=> thymine [periplasm]. thymine transport via diffusion (extracellular to periplasm), encoded by CEFGEMMK_00263 or CEFGEMMK_01960 or CEFGEMMK_02991 or CEFGEMMK_01047.
- L-alanyl-D-glutamate(1-) [extracellular space] <=> L-alanyl-D-glutamate(1-) [periplasm]. L-alanyl-D-glutamate transport via diffusion (extracellular to periplasm), encoded by CEFGEMMK_02991 or CEFGEMMK_01960 or CEFGEMMK_00263 or CEFGEMMK_01047.
- 3-hydroxypropionate [extracellular space] <=> 3-hydroxypropionate [periplasm]. 3-hydroxypropionate transport via diffusion (extracellular to periplasm), encoded by CEFGEMMK_01960 or CEFGEMMK_01047 or CEFGEMMK_02991 or CEFGEMMK_00263.
- minocycline zwitterion [extracellular space] <=> minocycline zwitterion [periplasm]. Minocycline transport via diffusion (extracellular to periplasm), encoded by CEFGEMMK_01960 or CEFGEMMK_00263 or CEFGEMMK_01047 or CEFGEMMK_02991.
- doxorubicin [extracellular space] <=> doxorubicin [periplasm]. Doxorubicin transport via diffusion (extracellular to periplasm), encoded by CEFGEMMK_01047 or CEFGEMMK_02991 or CEFGEMMK_01960 or CEFGEMMK_00263.
- selenate [extracellular space] <=> selenate [periplasm]. selenate transport via diffusion (extracellular to periplasm), encoded by CEFGEMMK_01960 or CEFGEMMK_01047 or CEFGEMMK_02991 or CEFGEMMK_00263.
- methanol [extracellular space] <=> methanol [periplasm]. Methanol transport via diffusion (extracellular to periplasm), encoded by CEFGEMMK_01047 or CEFGEMMK_01960 or CEFGEMMK_02991 or CEFGEMMK_00263.
- tetracycline zwitterion [extracellular space] <=> tetracycline zwitterion [periplasm]. Tetracycline transport via diffusion (extracellular to periplasm), encoded by CEFGEMMK_01047 or CEFGEMMK_00263 or CEFGEMMK_01960 or CEFGEMMK_02991.
- chloramphenicol [extracellular space] <=> chloramphenicol [periplasm]. Chloramphenicol transport via diffusion (extracellular to periplasm), encoded by CEFGEMMK_02991 or CEFGEMMK_01047 or CEFGEMMK_01960 or CEFGEMMK_00263.
- L-alanyl-L-glutamate(1-) [extracellular space] <=> L-alanyl-L-glutamate(1-) [periplasm]. L-alanyl-L-glutamate transport via diffusion (extracellular to periplasm), encoded by CEFGEMMK_01960 or CEFGEMMK_00263 or CEFGEMMK_01047 or CEFGEMMK_02991.
- selenite(2-) [extracellular space] <=> selenite(2-) [periplasm]. selenite transport via diffusion (extracellular to periplasm), encoded by CEFGEMMK_01960 or CEFGEMMK_01047 or CEFGEMMK_02991 or CEFGEMMK_00263.
- D-tartrate(2-) [extracellular space] <=> D-tartrate(2-) [periplasm]. D-tartrate transport via diffusion (extracellular to periplasm), encoded by CEFGEMMK_01960 or CEFGEMMK_02991 or CEFGEMMK_00263 or CEFGEMMK_01047.
- biotinate [extracellular space] <=> biotinate [periplasm]. Biotin transport via diffusion (extracellular to periplasm), encoded by CEFGEMMK_02991 or CEFGEMMK_01960 or CEFGEMMK_00263 or CEFGEMMK_01047.
- hydroquinone O-beta-D-glucopyranoside [extracellular space] => hydroquinone O-beta-D-glucopyranoside [periplasm]. arbutin transport via diffusion (extracellular to periplasm), encoded by CEFGEMMK_02991 or CEFGEMMK_01047 or CEFGEMMK_01960 or CEFGEMMK_00263.
- pyridoxal [extracellular space] <=> pyridoxal [periplasm]. pyridoxal transport via diffusion (extracellular), encoded by CEFGEMMK_02991 or CEFGEMMK_01047 or CEFGEMMK_01960 or CEFGEMMK_00263.
- pyridoxine [extracellular space] <=> pyridoxine [periplasm]. pyridoxine transport via diffusion (extracellular), encoded by CEFGEMMK_02991 or CEFGEMMK_01047 or CEFGEMMK_01960 or CEFGEMMK_00263.
- D-xylonate [extracellular space] <=> D-xylonate [periplasm]. D-xylonate transport via diffusion (extracellular), encoded by CEFGEMMK_01960 or CEFGEMMK_01047 or CEFGEMMK_02991.
- pyridoxaminium(1+) [extracellular space] <=> pyridoxaminium(1+) [periplasm]. pyridoxamine transport via diffusion (extracellular), encoded by CEFGEMMK_02991 or CEFGEMMK_01047 or CEFGEMMK_01960 or CEFGEMMK_00263.
- pseudouridine [extracellular space] <=> pseudouridine [periplasm]. Pseudouridine transport via diffusion (extracellular to periplasm), encoded by CEFGEMMK_01047 or CEFGEMMK_01960 or CEFGEMMK_02991 or CEFGEMMK_00263.
- N,N'-diacetylchitobiose [extracellular space] <=> N,N'-diacetylchitobiose [periplasm]. chitobiose transport via diffusion (extracellular to periplasm), encoded by CEFGEMMK_02991 or CEFGEMMK_01047 or CEFGEMMK_01960 or CEFGEMMK_00263 or CEFGEMMK_00701.
- (S)-carnitine [extracellular space] <=> (S)-carnitine [periplasm]. D-carnitine transport via diffusion (extracellular to periplasm), encoded by CEFGEMMK_01960 or CEFGEMMK_02991 or CEFGEMMK_00263 or CEFGEMMK_01047.
- cellobiose [extracellular space] <=> cellobiose [periplasm]. Cellobiose transport via diffusion (extracellular to periplasm), encoded by CEFGEMMK_00263 or CEFGEMMK_01960 or CEFGEMMK_01047 or CEFGEMMK_02991.
- 7H-purine-2,6,8-triol [extracellular space] <=> 7H-purine-2,6,8-triol [periplasm]. uric acid transport, encoded by CEFGEMMK_02991 or CEFGEMMK_00263 or CEFGEMMK_01047 or CEFGEMMK_01960.
- fluoride [periplasm] <=> fluoride [extracellular space]. Fluoride transport via diffusion, encoded by CEFGEMMK_00263 or CEFGEMMK_01047 or CEFGEMMK_02991 or CEFGEMMK_01960.
- L-cystine [extracellular space] <=> L-cystine [periplasm]. L cystine transport via diffusion extracellular to periplasm, encoded by CEFGEMMK_01047 or CEFGEMMK_00263 or CEFGEMMK_01960 or CEFGEMMK_02991.
- (-)-quinic acid [extracellular space] <=> (-)-quinic acid [periplasm]. Quinate transport via diffusion (extracellular to periplasm), encoded by CEFGEMMK_02991 or CEFGEMMK_01960 or CEFGEMMK_00263 or CEFGEMMK_01047.

Subsystem: Transport, Outer Membrane Porin